One subsystem of AGORA2 Streptococcus agalactiae MRI Z1 217, a genome-scale metabolic model of Streptococcus agalactiae MRI Z1 217, version 2.01: 9 reactions and 12 genes.

- L-arginine + Glyceraldehyde 3-phosphate <-> H+ + L-N2-(2-Carboxyethyl)arginine + phosphate in the cytosol. D-Glyceraldehyde 3-phosphate phosphatase, encoded by SAG0165_RS13990 or WP_001226236.1 or SAG0165_RS14105 or WP_000357880.1.
- CO2 + H2O <-> H+ + Bicarbonate in the cytosol. Carboxylic Acid Dissociation (EC 4.2.1.1), encoded by SAG0165_RS18855 or (QOR44_RS00825 or QOR44_RS02155).
- tRNA-Containing-N7-Methylguanine + S-Adenosyl-L-homocysteine + H+ <-> tRNA-Guanine + S-Adenosyl-L-methionine in the cytosol. S-Adenosyl-L-Methionine:tRNA Guanine N7-Methyltransferase; (EC 2.1.1.33), encoded by WP_000020264.1 or WP_000670025.1.
- 2-Hydroxymethylnaphthalene + NAD+ <-> 2-Naphthaldehyde + H+ + NADH in the cytosol. alcohol:NAD+ oxidoreductase, encoded by SAG0165_RS15885 or WP_001200714.1.
- 1-Hydroxymethylnaphthalene + NAD+ <-> 1-Naphthaldehyde + H+ + NADH in the cytosol. alcohol:NAD+ oxidoreductase, encoded by SAG0165_RS15885 or WP_001200714.1.
- Primary alcohol + NAD+ <-> Aldehyde + H+ + NADH in the cytosol. primary_alcohol:NAD+ oxidoreductase, encoded by WP_001200714.1 or SAG0165_RS15885.
- Secondary alcohol + NAD+ <-> H+ + Ketone + NADH in the cytosol. Secondary_alcohol:NAD+ oxidoreductase, encoded by SAG0165_RS15885 or WP_001200714.1.
- D-tagatofuranose 6-phosphate(2-) + CTP <-> D-tagatofuranose 1,6-bisphosphate(4-) + CDP + H+ in the cytosol. CTP:D-Tagatose 6-Phosphate 1-Phosphotransferase, encoded by SAG0165_RS22400.
- D-tagatofuranose 6-phosphate(2-) + ITP(3-) <-> D-tagatofuranose 1,6-bisphosphate(4-) + H+ + IDP(3-) in the cytosol. ITP:D-Tagatose 6-Phosphate 1-Phosphotransferase, encoded by SAG0165_RS22400.

Genes: SAG0165_RS13990, WP_001226236.1, SAG0165_RS14105, WP_000357880.1, SAG0165_RS18855, QOR44_RS00825, QOR44_RS02155, WP_000020264.1, WP_000670025.1, SAG0165_RS15885, WP_001200714.1, SAG0165_RS22400

Subsystem: Miscellaneous